Phenylalanine metabolism in Gardnerella vaginalis
Subsystem of 2702.180 (emmamglass/Gardnerella_Pangenome), a genome-scale metabolic model of Gardnerella vaginalis. It holds 6 reactions and 9 genes.
The model file names no subsystems; reactions are grouped by the subsystem or pathway that their identifiers have in BiGG, VMH, KEGG or MetaCyc, so a group may be only a fragment of its pathway.
Identifiers like lagg:B0E33_10030 are KEGG genes, often of other species, which seem to stand in for this genome's matching genes.

reaction | equation | compartment | EC | gene rule | PMID
2-phenylacetamide amidohydrolase | 2-Phenylacetamide + H2O + H+ ⇌ NH3 + PACT | cytosol | 3.5.1.4 | lagg:B0E33_10030 or vei:Veis_0353 | -
Phenylacetate-Coa Ligase | PACT + ATP + CoA → Phenylacetyl-CoA + PPi + AMP + 2 H+ | cytosol | 6.2.1.30 | dwd:DSCW_47150 or dba:Dbac_1405 | -
Acetaldehyde Dehydrogenase (Acetylating) | Acetaldehyde + NAD + CoA ⇌ NADH + Acetyl-CoA + H+ | cytosol | 1.2.1.10 | gvh:HMPREF9231_0240 | -
Phenylalanine Transaminase | L-Glutamate + Phenylpyruvate ⇌ 2-Oxoglutarate + L-Phenylalanine | cytosol | 2.6.1.1, 2.6.1.5, 2.6.1.57 | gvh:HMPREF9231_0222 or gvg:HMPREF0421_20325 | -
N-Benzoylglycine amidohydrolase | Hippurate + H2O ⇌ Glycine + Benzoate | cytosol | 3.5.1.32 | bpsl:WS57_11065 | -
Phenylpyruvate keto-enol-isomerase | Phenylpyruvate ⇌ enol-Phenylpyruvate | cytosol | 5.3.2.1 | tee:Tel_09965 | -